Taurine and hypotaurine metabolism in Homo sapiens
Subsystem of starting_model (opencobra/cobratoolbox), a genome-scale metabolic model of Homo sapiens. It holds 7 reactions and 5 genes.

1. Cysteamine oxygenase (CYSAMO), EC 1.13.11.19
   O2 + cysteaminium -> 2 H+ + Hypotaurine  (cytosol)

2. Hypotaurine oxidase (HYPTROX)
   O2 + 2 H+ + 2 Hypotaurine -> 2 Taurine  (cytosol)

3. Taurine transport (sodium symport) (cytosol to peroxisome) (TAURtcx)
   Sodium [cytosol] + Taurine [cytosol] <-> Taurine [peroxisome] + Sodium [peroxisome]
   Genes: SLC6A6

4. Cysteine oxidase (CYSO), EC 1.13.11.20
   O2 + L-cysteine -> 2 H+ + 3-Sulfino-L-alanine  (cytosol)
   Genes: CDO1

5. 3-Sulfino-L-alanine carboxy-lyase (3SALACBOXL), EC 4.1.1.29
   H+ + 3-Sulfino-L-alanine -> CO2 + Hypotaurine  (cytosol)
   Genes: (CSAD) or (GAD1) or (GAD2) or (GAD1)

6. Cysteinesulfinic acid oxidase (3SALAOX)
   O2 + 2 H+ + 2 3-Sulfino-L-alanine -> 2 L-cysteate(1-)  (cytosol)

7. 3-Sulfoalanine carboxy-lyase (LCYSTCBOXL), EC 4.1.1.15, 4.1.1.29
   H+ + L-cysteate(1-) -> CO2 + Taurine  (cytosol)
   Genes: (CSAD) or (GAD1) or (GAD2) or (GAD1)

Genes: CSAD, GAD1, GAD2, CDO1, SLC6A6